One subsystem of iNRG857_1313 (pascalaldo/bigg_models_data), a genome-scale metabolic model of an organism or community that the file does not name: 7 reactions and 1 gene.

- Cyanate [periplasm] + H+ [periplasm] → Cyanate [cytosol] + H+ [cytosol]. Cyanate transport via proton symport (periplasm), no gene assigned.
- S-Methyl-L-methionine [periplasm] + H+ [periplasm] → S-Methyl-L-methionine [cytosol] + H+ [cytosol]. S-methylmethionine permease (periplasm), no gene assigned.
- Phosphoenolpyruvate [cytosol] + 2(alpha-D-Mannosyl)-D-glycerate [periplasm] → Pyruvate [cytosol] + 2(alpha-D-Mannosyl-6-phosphate)-D-glycerate [cytosol]. 2-O-alpha-mannosyl-D-glycerate transport via PEP:Pyr PTS (periplasm), no gene assigned.
- 3-hydroxycinnamic acid [periplasm] + H+ [periplasm] ⇌ 3-hydroxycinnamic acid [cytosol] + H+ [cytosol]. 3-hydroxycinnamic acid transport via proton symport; reversible (periplasm), no gene assigned.
- psicoselysine [periplasm] + H+ [periplasm] → H+ [cytosol] + psicoselysine [cytosol]. psicoselysine transport via proton symport (periplasm), no gene assigned.
- Indole [cytosol] + H+ [cytosol] → H+ [periplasm] + Indole [periplasm]. Indole transport via proton symport; irreversible (periplasm), encoded by NRG857_02190.
- 3-(3-hydroxy-phenyl)propionate [periplasm] + H+ [periplasm] ⇌ 3-(3-hydroxy-phenyl)propionate [cytosol] + H+ [cytosol]. 3-(3-hydroxyphenyl)propionate transport via proton symport; reversible (periplasm), no gene assigned.

Subsystem: Inner Membrane